Arginine and proline metabolism in Coprococcus nov ERR2221394
Subsystem of AGORA2 Coprococcus nov ERR2221394, a genome-scale metabolic model of Coprococcus nov ERR2221394, version 2.01. It holds 16 reactions and 24 genes.

reaction | equation | compartment | EC | gene rule | PMID
4HPROOX: cis-4-Hydroxy-D-proline:oxygen oxidoreductase (deaminating) | cis-4-Hydroxy-D-proline + O2 → 1-Pyrroline-4-hydroxy-2-carboxylate + Hydrogen peroxide + H+ | cytosol | 1.4.3.3 | ERR2221394.contigs.RAST.CDS.886 | -
5APTLPO: 5-Aminopentanoate:lipoate oxidoreductase (cyclizing) | 5-Aminopentanoate + Lipoate ⇌ dihydrolipoate + H+ + D-proline | cytosol | 1.4.1.12, 1.21.4.1 | (ERR2221394.contigs.RAST.CDS.3110 or ERR2221394.contigs.RAST.CDS.3109) or (ERR2221394.contigs.RAST.CDS.314 or ERR2221394.contigs.RAST.CDS.3108 or ERR2221394.contigs.RAST.CDS.3107 or ERR2221394.contigs.RAST.CDS.3112) or (ERR2221394.contigs.RAST.CDS.314 or ERR2221394.contigs.RAST.CDS.3108 or ERR2221394.contigs.RAST.CDS.3112 or ERR2221394.contigs.RAST.CDS.3107) | -
PROLR: proline racemase | L-proline ⇌ D-proline | cytosol | 5.1.1.4 | ERR2221394.contigs.RAST.CDS.3114 or ERR2221394.contigs.RAST.CDS.890 | -
5DOAN: 5-deoxyadenosine nuclosidase | 5-Deoxyadenosine + H2O → 5-deoxyribose + Adenine | cytosol | - | - | -
ACOTA: acetylornithine transaminase | N(2)-acetyl-L-ornithine + 2-Oxoglutarate ⇌ 2-acetamido-5-oxopentanoate + L-glutamate | cytosol | 2.6.1.11 | ERR2221394.contigs.RAST.CDS.2829 or ERR2221394.contigs.RAST.CDS.3059 | -
ORNTAC: ornithine transacetylase | N(2)-acetyl-L-ornithine + L-glutamate ⇌ N-acetyl-L-glutamate(2-) + Ornithine | cytosol | 2.3.1.35 | ERR2221394.contigs.RAST.CDS.2831 | -
ACGK: acetylglutamate kinase | N-acetyl-L-glutamate(2-) + ATP → N-acetyl-L-gamma-glutamyl phosphate(3-) + ADP | cytosol | 2.7.2.8 | ERR2221394.contigs.RAST.CDS.2830 | -
ORNCD: ornithine cyclodeaminase | Ornithine → Ammonium + L-proline | cytosol | 4.3.1.12 | ERR2221394.contigs.RAST.CDS.2270 or ERR2221394.contigs.RAST.CDS.328 | -
P5CRyr: L-ProlineNADP+ 5-oxidoreductase | NADP+ + L-proline ⇌ 1-Pyrroline-5-carboxylate + 2 H+ + NADPH | cytosol | 1.5.1.2 | ERR2221394.contigs.RAST.CDS.2194 | -
PRO1x: L-ProlineNAD+ 5-Oxidoreductase | NAD+ + L-proline → 1-Pyrroline-5-carboxylate + 2 H+ + NADH | cytosol | 1.5.1.2, 1.5.99.8 | ERR2221394.contigs.RAST.CDS.2194 | -
ARGDC: arginine decarboxylase | L-arginine + H+ → agmatinium(2+) + CO2 | cytosol | 4.1.1.19 | ERR2221394.contigs.RAST.CDS.3728 | -
AGMT: agmatinase | agmatinium(2+) + H2O → Putrescine + Urea | cytosol | 3.5.3.11 | ERR2221394.contigs.RAST.CDS.3730 | -
CBMK: Carbamate kinase | ATP + CO2 + Ammonium → ADP + Carbamoyl phosphate + 2 H+ | cytosol | - | ERR2221394.contigs.RAST.CDS.2459 or ERR2221394.contigs.RAST.CDS.3044 | -
EHGLAT: L-Erythro-4-Hydroxyglutamate:2-Oxoglutarate Aminotransferase | 2-Oxoglutarate + erythro-4-hydroxy-L-glutamate(1-) → 4-hydroxy-2-oxoglutarate(2-) + L-glutamate | cytosol | 2.6.1.1 | ERR2221394.contigs.RAST.CDS.3225 or ERR2221394.contigs.RAST.CDS.1800 | -
DDPGA: 2-dehydro-3-deoxy-phosphogluconate aldolase | 4-hydroxy-2-oxoglutarate(2-) ⇌ glyoxylate + Pyruvate | cytosol | 4.1.2.14 | ERR2221394.contigs.RAST.CDS.332 and ERR2221394.contigs.RAST.CDS.332 | -
MTAN: methylthioadenosine nucleosidase | 5-Methylthioadenosine + H2O → 5-Methylthio-D-ribose + Adenine | cytosol | 3.2.2.16 | ERR2221394.contigs.RAST.CDS.1851 and ERR2221394.contigs.RAST.CDS.1851 | -